Mucin O-glycan degradation in Lactobacillus delbrueckii
Subsystem of Lactobacillus_delbrueckii_subsp_bulgaricus_ATCC_BAA_365 (opencobra/cobratoolbox), a genome-scale metabolic model of Lactobacillus delbrueckii. It holds 150 reactions and 1 gene.

reaction | equation | compartment | EC | gene rule | PMID
Beta-galactosidase, mucin-type O-glycans, extracellular | released mucin-type O-glycan No 21 + H2O => released mucin-type O-glycan No 170 + D-Galactose | extracellular space | - | 321956.7.peg.1085 | -
Beta-galactosidase, mucin-type O-glycans, extracellular | released mucin-type O-glycan No 25 + H2O => released mucin-type O-glycan No 23 + D-Galactose | extracellular space | - | 321956.7.peg.1085 | -
Beta-galactosidase, mucin-type O-glycans, extracellular | released mucin-type O-glycan No 26 + H2O => released mucin-type O-glycan No 23 + D-Galactose | extracellular space | - | 321956.7.peg.1085 | -
Beta-galactosidase, mucin-type O-glycans, extracellular | released mucin-type O-glycan No 27 + H2O => released mucin-type O-glycan No 142 + D-Galactose | extracellular space | - | 321956.7.peg.1085 | -
Beta-galactosidase, mucin-type O-glycans, extracellular | released mucin-type O-glycan No 28 + H2O => released mucin-type O-glycan No 143 + D-Galactose | extracellular space | - | 321956.7.peg.1085 | -
Beta-galactosidase, mucin-type O-glycans, extracellular | released mucin-type O-glycan No 31 + H2O => released mucin-type O-glycan No 137 + D-Galactose | extracellular space | - | 321956.7.peg.1085 | -
Beta-galactosidase, mucin-type O-glycans, extracellular | released mucin-type O-glycan No 36 + H2O => released mucin-type O-glycan No 157 + D-Galactose | extracellular space | - | 321956.7.peg.1085 | -
Beta-galactosidase, mucin-type O-glycans, extracellular | released mucin-type O-glycan No 3 + H2O => released mucin-type O-glycan No 2 + D-Galactose | extracellular space | - | 321956.7.peg.1085 | -
Beta-galactosidase, mucin-type O-glycans, extracellular | released mucin-type O-glycan No 45 + H2O => released mucin-type O-glycan No 39 + D-Galactose | extracellular space | - | 321956.7.peg.1085 | -
Beta-galactosidase, mucin-type O-glycans, extracellular | mucin-type O-glycan No 113 + H2O => mucin-type O-glycan No 163 + D-Galactose | extracellular space | - | 321956.7.peg.1085 | -
Beta-galactosidase, mucin-type O-glycans, extracellular | mucin-type O-glycan No 163 + H2O => mucin-type O-glycan No 154 + D-Galactose | extracellular space | - | 321956.7.peg.1085 | -
Beta-galactosidase, mucin-type O-glycans, extracellular | released mucin-type O-glycan No 46 + H2O => released Core 2 + D-Galactose | extracellular space | - | 321956.7.peg.1085 | -
Beta-galactosidase, mucin-type O-glycans, extracellular | released Core 2 + H2O => Beta-1,6-N-acetylglucosamine-N-acetylgalactosamine + D-Galactose | extracellular space | - | 321956.7.peg.1085 | -
Beta-galactosidase, mucin-type O-glycans, extracellular | released mucin-type O-glycan No 46 + H2O => released F1alpha antigen + D-Galactose | extracellular space | - | 321956.7.peg.1085 | -
Beta-galactosidase, mucin-type O-glycans, extracellular | released F1alpha antigen + H2O => Beta-1,6-N-acetylglucosamine-N-acetylgalactosamine + D-Galactose | extracellular space | - | 321956.7.peg.1085 | -
Beta-galactosidase, mucin-type O-glycans, extracellular | released mucin-type O-glycan No 48 + H2O => Alpha-2,6-N-acetylneuraminate-N-acetylgalactosamine + D-Galactose | extracellular space | - | 321956.7.peg.1085 | -
Beta-galactosidase, mucin-type O-glycans, extracellular | released mucin-type O-glycan No 4 + H2O => released mucin-type O-glycan No 151 + D-Galactose | extracellular space | - | 321956.7.peg.1085 | -
Beta-galactosidase, mucin-type O-glycans, extracellular | released mucin-type O-glycan No 53 + H2O => released mucin-type O-glycan No 51 + D-Galactose | extracellular space | - | 321956.7.peg.1085 | -
Beta-galactosidase, mucin-type O-glycans, extracellular | released mucin-type O-glycan No 57 + H2O => released mucin-type O-glycan No 171 + D-Galactose | extracellular space | - | 321956.7.peg.1085 | -
Beta-galactosidase, mucin-type O-glycans, extracellular | released mucin-type O-glycan No 58 + H2O => released mucin-type O-glycan No 16 + D-Galactose | extracellular space | - | 321956.7.peg.1085 | -
Beta-galactosidase, mucin-type O-glycans, extracellular | released mucin-type O-glycan No 61 + H2O => released mucin-type O-glycan No 180 + D-Galactose | extracellular space | - | 321956.7.peg.1085 | -
Beta-galactosidase, mucin-type O-glycans, extracellular | released mucin-type O-glycan No 64 + H2O => released mucin-type O-glycan No 176 + D-Galactose | extracellular space | - | 321956.7.peg.1085 | -
Beta-galactosidase, mucin-type O-glycans, extracellular | mucin-type O-glycan No 113 + H2O => mucin-type O-glycan No 83 + D-Galactose | extracellular space | - | 321956.7.peg.1085 | -
Beta-galactosidase, mucin-type O-glycans, extracellular | mucin-type O-glycan No 83 + H2O => mucin-type O-glycan No 154 + D-Galactose | extracellular space | - | 321956.7.peg.1085 | -
Beta-galactosidase, mucin-type O-glycans, extracellular | released mucin-type O-glycan No 65 + H2O => released mucin-type O-glycan No 178 + D-Galactose | extracellular space | - | 321956.7.peg.1085 | -
Beta-galactosidase, mucin-type O-glycans, extracellular | released mucin-type O-glycan No 66 + H2O => released mucin-type O-glycan No 18 + D-Galactose | extracellular space | - | 321956.7.peg.1085 | -
Beta-galactosidase, mucin-type O-glycans, extracellular | released mucin-type O-glycan No 18 + H2O => released mucin-type O-glycan No 175 + D-Galactose | extracellular space | - | 321956.7.peg.1085 | -
Beta-galactosidase, mucin-type O-glycans, extracellular | released mucin-type O-glycan No 66 + H2O => released mucin-type O-glycan No 166 + D-Galactose | extracellular space | - | 321956.7.peg.1085 | -
Beta-galactosidase, mucin-type O-glycans, extracellular | released mucin-type O-glycan No 166 + H2O => released mucin-type O-glycan No 175 + D-Galactose | extracellular space | - | 321956.7.peg.1085 | -
Beta-galactosidase, mucin-type O-glycans, extracellular | released mucin-type O-glycan No 68 + H2O => released mucin-type O-glycan No 177 + D-Galactose | extracellular space | - | 321956.7.peg.1085 | -
Beta-galactosidase, mucin-type O-glycans, extracellular | released mucin-type O-glycan No 6 + H2O => released mucin-type O-glycan No 179 + D-Galactose | extracellular space | - | 321956.7.peg.1085 | -
Beta-galactosidase, mucin-type O-glycans, extracellular | released mucin-type O-glycan No 70 + H2O => released mucin-type O-glycan No 145 + D-Galactose | extracellular space | - | 321956.7.peg.1085 | -
Beta-galactosidase, mucin-type O-glycans, extracellular | released mucin-type O-glycan No 74 + H2O => released mucin-type O-glycan No 141 + D-Galactose | extracellular space | - | 321956.7.peg.1085 | -
Beta-galactosidase, mucin-type O-glycans, extracellular | released mucin-type O-glycan No 141 + H2O => released mucin-type O-glycan No 182 + D-Galactose | extracellular space | - | 321956.7.peg.1085 | -
Beta-galactosidase, mucin-type O-glycans, extracellular | released mucin-type O-glycan No 74 + H2O => released mucin-type O-glycan No 144 + D-Galactose | extracellular space | - | 321956.7.peg.1085 | -
Beta-galactosidase, mucin-type O-glycans, extracellular | released mucin-type O-glycan No 144 + H2O => released mucin-type O-glycan No 182 + D-Galactose | extracellular space | - | 321956.7.peg.1085 | -
Beta-galactosidase, mucin-type O-glycans, extracellular | released mucin-type O-glycan No 75 + H2O => released mucin-type O-glycan No 146 + D-Galactose | extracellular space | - | 321956.7.peg.1085 | -
Beta-galactosidase, mucin-type O-glycans, extracellular | released mucin-type O-glycan No 77 + H2O => released Core 2 + D-Galactose | extracellular space | - | 321956.7.peg.1085 | -
Beta-galactosidase, mucin-type O-glycans, extracellular | mucin-type O-glycan No 115 + H2O => mucin-type O-glycan No 173 + D-Galactose | extracellular space | - | 321956.7.peg.1085 | -
Beta-galactosidase, mucin-type O-glycans, extracellular | released mucin-type O-glycan No 77 + H2O => released mucin-type O-glycan No 148 + D-Galactose | extracellular space | - | 321956.7.peg.1085 | -
Beta-galactosidase, mucin-type O-glycans, extracellular | released mucin-type O-glycan No 148 + H2O => Beta-1,6-N-acetylglucosamine-N-acetylgalactosamine + D-Galactose | extracellular space | - | 321956.7.peg.1085 | -
Beta-galactosidase, mucin-type O-glycans, extracellular | released mucin-type O-glycan No 78 + H2O => released Core 2 + D-Galactose | extracellular space | - | 321956.7.peg.1085 | -
Beta-galactosidase, mucin-type O-glycans, extracellular | released mucin-type O-glycan No 78 + H2O => released F1alpha antigen + D-Galactose | extracellular space | - | 321956.7.peg.1085 | -
Beta-galactosidase, mucin-type O-glycans, extracellular | released mucin-type O-glycan No 79 + H2O => released Core 2 + D-Galactose | extracellular space | - | 321956.7.peg.1085 | -
Beta-galactosidase, mucin-type O-glycans, extracellular | released mucin-type O-glycan No 79 + H2O => released mucin-type O-glycan No 148 + D-Galactose | extracellular space | - | 321956.7.peg.1085 | -
Beta-galactosidase, mucin-type O-glycans, extracellular | released mucin-type O-glycan No 80 + H2O => released mucin-type O-glycan No 149 + D-Galactose | extracellular space | - | 321956.7.peg.1085 | -
Beta-galactosidase, mucin-type O-glycans, extracellular | released mucin-type O-glycan No 81 + H2O => released mucin-type O-glycan No 152 + D-Galactose | extracellular space | - | 321956.7.peg.1085 | -
Beta-galactosidase, mucin-type O-glycans, extracellular | released mucin-type O-glycan No 82 + H2O => released mucin-type O-glycan No 153 + D-Galactose | extracellular space | - | 321956.7.peg.1085 | -
Beta-galactosidase, mucin-type O-glycans, extracellular | released mucin-type O-glycan No 84 + H2O => released mucin-type O-glycan No 29 + D-Galactose | extracellular space | - | 321956.7.peg.1085 | -
Beta-galactosidase, mucin-type O-glycans, extracellular | mucin-type O-glycan No 117 + H2O => mucin-type O-glycan No 147 + D-Galactose | extracellular space | - | 321956.7.peg.1085 | -
Beta-galactosidase, mucin-type O-glycans, extracellular | released mucin-type O-glycan No 85 + H2O => released mucin-type O-glycan No 155 + D-Galactose | extracellular space | - | 321956.7.peg.1085 | -
Beta-galactosidase, mucin-type O-glycans, extracellular | released mucin-type O-glycan No 90 + H2O => released mucin-type O-glycan No 138 + D-Galactose | extracellular space | - | 321956.7.peg.1085 | -
Beta-galactosidase, mucin-type O-glycans, extracellular | released mucin-type O-glycan No 91 + H2O => released mucin-type O-glycan No 139 + D-Galactose | extracellular space | - | 321956.7.peg.1085 | -
Beta-galactosidase, mucin-type O-glycans, extracellular | released mucin-type O-glycan No 93 + H2O => released mucin-type O-glycan No 140 + D-Galactose | extracellular space | - | 321956.7.peg.1085 | -
Beta-galactosidase, mucin-type O-glycans, extracellular | released mucin-type O-glycan No 95 + H2O => released mucin-type O-glycan No 137 + D-Galactose | extracellular space | - | 321956.7.peg.1085 | -
Beta-galactosidase, mucin-type O-glycans, extracellular | released mucin-type O-glycan No 97 + H2O => released mucin-type O-glycan No 158 + D-Galactose | extracellular space | - | 321956.7.peg.1085 | -
Beta-galactosidase, mucin-type O-glycans, extracellular | released mucin-type O-glycan No 98 + H2O => released mucin-type O-glycan No 32 + D-Galactose | extracellular space | - | 321956.7.peg.1085 | -
Beta-galactosidase, mucin-type O-glycans, extracellular | released mucin-type O-glycan No 99 + H2O => released mucin-type O-glycan No 161 + D-Galactose | extracellular space | - | 321956.7.peg.1085 | -
Beta-galactosidase, mucin-type O-glycans, extracellular | Beta-1,3-Galactose-N-acetylgalactosamine + H2O => N-acetyl-D-galactosamine + D-Galactose | extracellular space | - | 321956.7.peg.1085 | -
Beta-galactosidase, mucin-type O-glycans, extracellular | mucin-type O-glycan No 12 + H2O => Core 3 + D-Galactose | extracellular space | - | 321956.7.peg.1085 | -
Beta-galactosidase, mucin-type O-glycans, extracellular | mucin-type O-glycan No 120 + H2O => mucin-type O-glycan No 150 + D-Galactose | extracellular space | - | 321956.7.peg.1085 | -
Beta-galactosidase, mucin-type O-glycans, extracellular | mucin-type O-glycan No 126 + H2O => mucin-type O-glycan No 165 + D-Galactose | extracellular space | - | 321956.7.peg.1085 | -
Beta-galactosidase, mucin-type O-glycans, extracellular | mucin-type O-glycan No 130 + H2O => mucin-type O-glycan No 168 + D-Galactose | extracellular space | - | 321956.7.peg.1085 | -
Beta-galactosidase, mucin-type O-glycans, extracellular | mucin-type O-glycan No 131 + H2O => mucin-type O-glycan No 169 + D-Galactose | extracellular space | - | 321956.7.peg.1085 | -
Beta-galactosidase, mucin-type O-glycans, extracellular | mucin-type O-glycan No 14 + H2O => mucin-type O-glycan No 13 + D-Galactose | extracellular space | - | 321956.7.peg.1085 | -
Beta-galactosidase, mucin-type O-glycans, extracellular | mucin-type O-glycan No 100 + H2O => mucin-type O-glycan No 5 + D-Galactose | extracellular space | - | 321956.7.peg.1085 | -
Beta-galactosidase, mucin-type O-glycans, extracellular | mucin-type O-glycan No 5 + H2O => mucin-type O-glycan No 174 + D-Galactose | extracellular space | - | 321956.7.peg.1085 | -
Beta-galactosidase, mucin-type O-glycans, extracellular | mucin-type O-glycan No 21 + H2O => mucin-type O-glycan No 170 + D-Galactose | extracellular space | - | 321956.7.peg.1085 | -
Beta-galactosidase, mucin-type O-glycans, extracellular | mucin-type O-glycan No 25 + H2O => mucin-type O-glycan No 23 + D-Galactose | extracellular space | - | 321956.7.peg.1085 | -
Beta-galactosidase, mucin-type O-glycans, extracellular | mucin-type O-glycan No 26 + H2O => mucin-type O-glycan No 23 + D-Galactose | extracellular space | - | 321956.7.peg.1085 | -
Beta-galactosidase, mucin-type O-glycans, extracellular | mucin-type O-glycan No 100 + H2O => mucin-type O-glycan No 164 + D-Galactose | extracellular space | - | 321956.7.peg.1085 | -
Beta-galactosidase, mucin-type O-glycans, extracellular | mucin-type O-glycan No 164 + H2O => mucin-type O-glycan No 174 + D-Galactose | extracellular space | - | 321956.7.peg.1085 | -
Beta-galactosidase, mucin-type O-glycans, extracellular | mucin-type O-glycan No 27 + H2O => mucin-type O-glycan No 142 + D-Galactose | extracellular space | - | 321956.7.peg.1085 | -
Beta-galactosidase, mucin-type O-glycans, extracellular | mucin-type O-glycan No 28 + H2O => mucin-type O-glycan No 143 + D-Galactose | extracellular space | - | 321956.7.peg.1085 | -
Beta-galactosidase, mucin-type O-glycans, extracellular | mucin-type O-glycan No 3 + H2O => mucin-type O-glycan No 2 + D-Galactose | extracellular space | - | 321956.7.peg.1085 | -
Beta-galactosidase, mucin-type O-glycans, extracellular | mucin-type O-glycan No 31 + H2O => mucin-type O-glycan No 137 + D-Galactose | extracellular space | - | 321956.7.peg.1085 | -
Beta-galactosidase, mucin-type O-glycans, extracellular | mucin-type O-glycan No 36 + H2O => mucin-type O-glycan No 157 + D-Galactose | extracellular space | - | 321956.7.peg.1085 | -
Beta-galactosidase, mucin-type O-glycans, extracellular | mucin-type O-glycan No 4 + H2O => mucin-type O-glycan No 151 + D-Galactose | extracellular space | - | 321956.7.peg.1085 | -
Beta-galactosidase, mucin-type O-glycans, extracellular | mucin-type O-glycan No 45 + H2O => mucin-type O-glycan No 39 + D-Galactose | extracellular space | - | 321956.7.peg.1085 | -
Beta-galactosidase, mucin-type O-glycans, extracellular | mucin-type O-glycan No 46 + H2O => Core 2 + D-Galactose | extracellular space | - | 321956.7.peg.1085 | -
Beta-galactosidase, mucin-type O-glycans, extracellular | Core 2 + H2O => Core 6 + D-Galactose | extracellular space | - | 321956.7.peg.1085 | -
Beta-galactosidase, mucin-type O-glycans, extracellular | mucin-type O-glycan No 46 + H2O => F1alpha + D-Galactose | extracellular space | - | 321956.7.peg.1085 | -
Beta-galactosidase, mucin-type O-glycans, extracellular | mucin-type O-glycan No 48 + H2O => D-Galactose + sialyl-Tn antigen | extracellular space | - | 321956.7.peg.1085 | -
Beta-galactosidase, mucin-type O-glycans, extracellular | mucin-type O-glycan No 101 + H2O => mucin-type O-glycan No 167 + D-Galactose | extracellular space | - | 321956.7.peg.1085 | -
Beta-galactosidase, mucin-type O-glycans, extracellular | mucin-type O-glycan No 53 + H2O => mucin-type O-glycan No 51 + D-Galactose | extracellular space | - | 321956.7.peg.1085 | -
Beta-galactosidase, mucin-type O-glycans, extracellular | mucin-type O-glycan No 57 + H2O => mucin-type O-glycan No 171 + D-Galactose | extracellular space | - | 321956.7.peg.1085 | -
Beta-galactosidase, mucin-type O-glycans, extracellular | mucin-type O-glycan No 58 + H2O => mucin-type O-glycan No 16 + D-Galactose | extracellular space | - | 321956.7.peg.1085 | -
Beta-galactosidase, mucin-type O-glycans, extracellular | mucin-type O-glycan No 6 + H2O => mucin-type O-glycan No 179 + D-Galactose | extracellular space | - | 321956.7.peg.1085 | -
Beta-galactosidase, mucin-type O-glycans, extracellular | mucin-type O-glycan No 61 + H2O => mucin-type O-glycan No 180 + D-Galactose | extracellular space | - | 321956.7.peg.1085 | -
Beta-galactosidase, mucin-type O-glycans, extracellular | mucin-type O-glycan No 64 + H2O => mucin-type O-glycan No 176 + D-Galactose | extracellular space | - | 321956.7.peg.1085 | -
Beta-galactosidase, mucin-type O-glycans, extracellular | mucin-type O-glycan No 65 + H2O => mucin-type O-glycan No 178 + D-Galactose | extracellular space | - | 321956.7.peg.1085 | -
Beta-galactosidase, mucin-type O-glycans, extracellular | mucin-type O-glycan No 66 + H2O => mucin-type O-glycan No 18 + D-Galactose | extracellular space | - | 321956.7.peg.1085 | -
Beta-galactosidase, mucin-type O-glycans, extracellular | mucin-type O-glycan No 18 + H2O => mucin-type O-glycan No 175 + D-Galactose | extracellular space | - | 321956.7.peg.1085 | -
Beta-galactosidase, mucin-type O-glycans, extracellular | mucin-type O-glycan No 66 + H2O => mucin-type O-glycan No 166 + D-Galactose | extracellular space | - | 321956.7.peg.1085 | -
Beta-galactosidase, mucin-type O-glycans, extracellular | mucin-type O-glycan No 166 + H2O => mucin-type O-glycan No 175 + D-Galactose | extracellular space | - | 321956.7.peg.1085 | -
Beta-galactosidase, mucin-type O-glycans, extracellular | mucin-type O-glycan No 102 + H2O => mucin-type O-glycan No 181 + D-Galactose | extracellular space | - | 321956.7.peg.1085 | -
Beta-galactosidase, mucin-type O-glycans, extracellular | mucin-type O-glycan No 68 + H2O => mucin-type O-glycan No 177 + D-Galactose | extracellular space | - | 321956.7.peg.1085 | -
Beta-galactosidase, mucin-type O-glycans, extracellular | mucin-type O-glycan No 70 + H2O => mucin-type O-glycan No 145 + D-Galactose | extracellular space | - | 321956.7.peg.1085 | -
Beta-galactosidase, mucin-type O-glycans, extracellular | mucin-type O-glycan No 74 + H2O => mucin-type O-glycan No 141 + D-Galactose | extracellular space | - | 321956.7.peg.1085 | -
Beta-galactosidase, mucin-type O-glycans, extracellular | mucin-type O-glycan No 141 + H2O => mucin-type O-glycan No 182 + D-Galactose | extracellular space | - | 321956.7.peg.1085 | -
Beta-galactosidase, mucin-type O-glycans, extracellular | mucin-type O-glycan No 74 + H2O => mucin-type O-glycan No 144 + D-Galactose | extracellular space | - | 321956.7.peg.1085 | -
Beta-galactosidase, mucin-type O-glycans, extracellular | mucin-type O-glycan No 144 + H2O => mucin-type O-glycan No 182 + D-Galactose | extracellular space | - | 321956.7.peg.1085 | -
Beta-galactosidase, mucin-type O-glycans, extracellular | mucin-type O-glycan No 75 + H2O => mucin-type O-glycan No 146 + D-Galactose | extracellular space | - | 321956.7.peg.1085 | -
Beta-galactosidase, mucin-type O-glycans, extracellular | mucin-type O-glycan No 77 + H2O => Core 2 + D-Galactose | extracellular space | - | 321956.7.peg.1085 | -
Beta-galactosidase, mucin-type O-glycans, extracellular | mucin-type O-glycan No 77 + H2O => mucin-type O-glycan No 148 + D-Galactose | extracellular space | - | 321956.7.peg.1085 | -
Beta-galactosidase, mucin-type O-glycans, extracellular | mucin-type O-glycan No 148 + H2O => Core 6 + D-Galactose | extracellular space | - | 321956.7.peg.1085 | -
Beta-galactosidase, mucin-type O-glycans, extracellular | mucin-type O-glycan No 78 + H2O => Core 2 + D-Galactose | extracellular space | - | 321956.7.peg.1085 | -
Beta-galactosidase, mucin-type O-glycans, extracellular | mucin-type O-glycan No 78 + H2O => F1alpha + D-Galactose | extracellular space | - | 321956.7.peg.1085 | -
Beta-galactosidase, mucin-type O-glycans, extracellular | mucin-type O-glycan No 79 + H2O => Core 2 + D-Galactose | extracellular space | - | 321956.7.peg.1085 | -
Beta-galactosidase, mucin-type O-glycans, extracellular | mucin-type O-glycan No 106 + H2O => mucin-type O-glycan No 172 + D-Galactose | extracellular space | - | 321956.7.peg.1085 | -
Beta-galactosidase, mucin-type O-glycans, extracellular | mucin-type O-glycan No 79 + H2O => mucin-type O-glycan No 148 + D-Galactose | extracellular space | - | 321956.7.peg.1085 | -
Beta-galactosidase, mucin-type O-glycans, extracellular | mucin-type O-glycan No 80 + H2O => mucin-type O-glycan No 149 + D-Galactose | extracellular space | - | 321956.7.peg.1085 | -
Beta-galactosidase, mucin-type O-glycans, extracellular | mucin-type O-glycan No 81 + H2O => mucin-type O-glycan No 152 + D-Galactose | extracellular space | - | 321956.7.peg.1085 | -
Beta-galactosidase, mucin-type O-glycans, extracellular | mucin-type O-glycan No 82 + H2O => mucin-type O-glycan No 153 + D-Galactose | extracellular space | - | 321956.7.peg.1085 | -
Beta-galactosidase, mucin-type O-glycans, extracellular | mucin-type O-glycan No 84 + H2O => mucin-type O-glycan No 29 + D-Galactose | extracellular space | - | 321956.7.peg.1085 | -
Beta-galactosidase, mucin-type O-glycans, extracellular | mucin-type O-glycan No 85 + H2O => mucin-type O-glycan No 155 + D-Galactose | extracellular space | - | 321956.7.peg.1085 | -
Beta-galactosidase, mucin-type O-glycans, extracellular | mucin-type O-glycan No 90 + H2O => mucin-type O-glycan No 138 + D-Galactose | extracellular space | - | 321956.7.peg.1085 | -
Beta-galactosidase, mucin-type O-glycans, extracellular | mucin-type O-glycan No 91 + H2O => mucin-type O-glycan No 139 + D-Galactose | extracellular space | - | 321956.7.peg.1085 | -
Beta-galactosidase, mucin-type O-glycans, extracellular | mucin-type O-glycan No 93 + H2O => mucin-type O-glycan No 140 + D-Galactose | extracellular space | - | 321956.7.peg.1085 | -
Beta-galactosidase, mucin-type O-glycans, extracellular | mucin-type O-glycan No 109 + H2O => mucin-type O-glycan No 72 + D-Galactose | extracellular space | - | 321956.7.peg.1085 | -
Beta-galactosidase, mucin-type O-glycans, extracellular | mucin-type O-glycan No 95 + H2O => mucin-type O-glycan No 137 + D-Galactose | extracellular space | - | 321956.7.peg.1085 | -
Beta-galactosidase, mucin-type O-glycans, extracellular | mucin-type O-glycan No 97 + H2O => mucin-type O-glycan No 158 + D-Galactose | extracellular space | - | 321956.7.peg.1085 | -
Beta-galactosidase, mucin-type O-glycans, extracellular | mucin-type O-glycan No 98 + H2O => mucin-type O-glycan No 32 + D-Galactose | extracellular space | - | 321956.7.peg.1085 | -
Beta-galactosidase, mucin-type O-glycans, extracellular | mucin-type O-glycan No 99 + H2O => mucin-type O-glycan No 161 + D-Galactose | extracellular space | - | 321956.7.peg.1085 | -
Beta-galactosidase, mucin-type O-glycans, extracellular | released mucin-type O-glycan No 100 + H2O => released mucin-type O-glycan No 5 + D-Galactose | extracellular space | - | 321956.7.peg.1085 | -
Beta-galactosidase, mucin-type O-glycans, extracellular | released mucin-type O-glycan No 5 + H2O => released mucin-type O-glycan No 174 + D-Galactose | extracellular space | - | 321956.7.peg.1085 | -
Beta-galactosidase, mucin-type O-glycans, extracellular | released mucin-type O-glycan No 100 + H2O => released mucin-type O-glycan No 164 + D-Galactose | extracellular space | - | 321956.7.peg.1085 | -
Beta-galactosidase, mucin-type O-glycans, extracellular | released mucin-type O-glycan No 164 + H2O => released mucin-type O-glycan No 174 + D-Galactose | extracellular space | - | 321956.7.peg.1085 | -
Beta-galactosidase, mucin-type O-glycans, extracellular | released mucin-type O-glycan No 101 + H2O => released mucin-type O-glycan No 167 + D-Galactose | extracellular space | - | 321956.7.peg.1085 | -
Beta-galactosidase, mucin-type O-glycans, extracellular | released mucin-type O-glycan No 102 + H2O => released mucin-type O-glycan No 181 + D-Galactose | extracellular space | - | 321956.7.peg.1085 | -
Beta-galactosidase, mucin-type O-glycans, extracellular | released mucin-type O-glycan No 106 + H2O => released mucin-type O-glycan No 172 + D-Galactose | extracellular space | - | 321956.7.peg.1085 | -
Beta-galactosidase, mucin-type O-glycans, extracellular | mucin-type O-glycan No 110 + H2O => mucin-type O-glycan No 156 + D-Galactose | extracellular space | - | 321956.7.peg.1085 | -
Beta-galactosidase, mucin-type O-glycans, extracellular | released mucin-type O-glycan No 109 + H2O => released mucin-type O-glycan No 72 + D-Galactose | extracellular space | - | 321956.7.peg.1085 | -
Beta-galactosidase, mucin-type O-glycans, extracellular | released mucin-type O-glycan No 110 + H2O => released mucin-type O-glycan No 156 + D-Galactose | extracellular space | - | 321956.7.peg.1085 | -
Beta-galactosidase, mucin-type O-glycans, extracellular | released mucin-type O-glycan No 111 + H2O => released mucin-type O-glycan No 159 + D-Galactose | extracellular space | - | 321956.7.peg.1085 | -
Beta-galactosidase, mucin-type O-glycans, extracellular | released mucin-type O-glycan No 112 + H2O => released mucin-type O-glycan No 160 + D-Galactose | extracellular space | - | 321956.7.peg.1085 | -
Beta-galactosidase, mucin-type O-glycans, extracellular | released mucin-type O-glycan No 113 + H2O => released mucin-type O-glycan No 163 + D-Galactose | extracellular space | - | 321956.7.peg.1085 | -
Beta-galactosidase, mucin-type O-glycans, extracellular | released mucin-type O-glycan No 163 + H2O => released mucin-type O-glycan No 154 + D-Galactose | extracellular space | - | 321956.7.peg.1085 | -
Beta-galactosidase, mucin-type O-glycans, extracellular | released mucin-type O-glycan No 113 + H2O => released mucin-type O-glycan No 83 + D-Galactose | extracellular space | - | 321956.7.peg.1085 | -
Beta-galactosidase, mucin-type O-glycans, extracellular | released mucin-type O-glycan No 83 + H2O => released mucin-type O-glycan No 154 + D-Galactose | extracellular space | - | 321956.7.peg.1085 | -
Beta-galactosidase, mucin-type O-glycans, extracellular | released mucin-type O-glycan No 115 + H2O => released mucin-type O-glycan No 173 + D-Galactose | extracellular space | - | 321956.7.peg.1085 | -
Beta-galactosidase, mucin-type O-glycans, extracellular | released mucin-type O-glycan No 117 + H2O => released mucin-type O-glycan No 147 + D-Galactose | extracellular space | - | 321956.7.peg.1085 | -
Beta-galactosidase, mucin-type O-glycans, extracellular | released mucin-type O-glycan No 120 + H2O => released mucin-type O-glycan No 150 + D-Galactose | extracellular space | - | 321956.7.peg.1085 | -
Beta-galactosidase, mucin-type O-glycans, extracellular | released mucin-type O-glycan No 126 + H2O => released mucin-type O-glycan No 165 + D-Galactose | extracellular space | - | 321956.7.peg.1085 | -
Beta-galactosidase, mucin-type O-glycans, extracellular | mucin-type O-glycan No 111 + H2O => mucin-type O-glycan No 159 + D-Galactose | extracellular space | - | 321956.7.peg.1085 | -
Beta-galactosidase, mucin-type O-glycans, extracellular | released mucin-type O-glycan No 12 + H2O => Beta-1,3-N-acetylglucosamine-N-acetylgalactosamine + D-Galactose | extracellular space | - | 321956.7.peg.1085 | -
Beta-galactosidase, mucin-type O-glycans, extracellular | released mucin-type O-glycan No 130 + H2O => released mucin-type O-glycan No 168 + D-Galactose | extracellular space | - | 321956.7.peg.1085 | -
Beta-galactosidase, mucin-type O-glycans, extracellular | released mucin-type O-glycan No 131 + H2O => released mucin-type O-glycan No 169 + D-Galactose | extracellular space | - | 321956.7.peg.1085 | -
Beta-galactosidase, mucin-type O-glycans, extracellular | released mucin-type O-glycan No 14 + H2O => released mucin-type O-glycan No 13 + D-Galactose | extracellular space | - | 321956.7.peg.1085 | -
Beta-galactosidase, mucin-type O-glycans, extracellular | mucin-type O-glycan No 112 + H2O => mucin-type O-glycan No 160 + D-Galactose | extracellular space | - | 321956.7.peg.1085 | -